# Biosynthesis of secondary metabolites - Diospyros lotus (date-plum) (part 2 of 4)
KEGG pathway dlt01110
Organism: Diospyros lotus (date-plum) (Eukaryotes > Plants > Eudicots > Ebony family)
Genes are placed on KEGG's reference pathway by orthology. The organism may not use every step.
Only part of this genome's gene assignments is listed here.

Phytosterol biosynthesis, squalene 2,3-epoxide => campesterol/sitosterol (module M00917, partly present)
Step 18: 3beta-Hydroxyergosta-7,24(24(1))-dien-4alpha-carboxylate <=> Episterone. Reaction R12375.
Step 19: Episterone <=> Episterol. Reaction R12400.
Step 20: Episterol <=> 5-Dehydroepisterol. Episterol + 2 Ferrocytochrome b5 + Oxygen + 2 H+ <=> 5-Dehydroepisterol + 2 Ferricytochrome b5 + 2 H2O (R07491, EC 1.14.19.20). Catalysed by Delta7-sterol 5-desaturase: 127803525.
Step 21: 5-Dehydroepisterol <=> 24-Methylenecholesterol (R07492, EC 1.3.1.21). Catalysed by 7-dehydrocholesterol reductase: 127794400.
Step 22: 24-Methylenecholesterol <=> Campesterol. 24-Methylenecholesterol + NADPH + H+ <=> Campesterol + NADP+ (R07493, EC 1.3.1.-). Catalysed by Delta24-sterol reductase: 127810425.

Photorespiration (module M00532, partly present)
Step 1: D-Ribulose 1,5-bisphosphate <=> 2-Phosphoglycolate + 3-Phospho-D-glycerate. D-Ribulose 1,5-bisphosphate + Oxygen <=> 3-Phospho-D-glycerate + 2-Phosphoglycolate (R03140, EC 4.1.1.39). Catalysed by ribulose-bisphosphate carboxylase large chain: rbcL (28482475); ribulose-bisphosphate carboxylase small chain: 127795941, 127797931.
Step 2: 2-Phosphoglycolate <=> Glycolate. Reaction R01334.
Step 3: Glycolate + Oxygen <=> Glyoxylate + Hydrogen peroxide (R00475, EC 1.1.3.15). Catalysed by (S)-2-hydroxy-acid oxidase: 127792519.
Step 4: Hydrogen peroxide <=> Oxygen. 2 Hydrogen peroxide <=> Oxygen + 2 H2O (R00009, EC 1.11.1.6). Catalysed by catalase: 127808021.
Step 5: From the product of step 3: Glyoxylate + L-Glutamate <=> 2-Oxoglutarate + Glycine. Glycine + 2-Oxoglutarate <=> Glyoxylate + L-Glutamate (R00372, EC 2.6.1.4, 2.6.1.44). Catalysed by alanine-glyoxylate transaminase / (R)-3-amino-2-methylpropionate-pyruvate transaminase: 127803072; alanine-glyoxylate transaminase / serine-glyoxylate transaminase / serine-pyruvate transaminase: 127803570; glutamate--glyoxylate aminotransferase: 127810210.
- Alternative to step 5: Glyoxylate => Glycine. L-Alanine + Glyoxylate <=> Pyruvate + Glycine (R00369, EC 2.6.1.44). Catalysed by alanine-glyoxylate transaminase / (R)-3-amino-2-methylpropionate-pyruvate transaminase: 127803072; alanine-glyoxylate transaminase / serine-glyoxylate transaminase / serine-pyruvate transaminase: 127803570; glutamate--glyoxylate aminotransferase: 127810210.
Step 6: Glycine <=> L-Serine. Reaction R00945.
Step 7: L-Serine + Glyoxylate <=> Hydroxypyruvate + Glycine (R00588, EC 2.6.1.45). Catalysed by alanine-glyoxylate transaminase / serine-glyoxylate transaminase / serine-pyruvate transaminase: 127803570.
Step 8: Hydroxypyruvate <=> D-Glycerate. D-Glycerate + NAD+ <=> Hydroxypyruvate + NADH + H+ (R01388, EC 1.1.1.29). Catalysed by glycerate dehydrogenase: 127794075.
Step 9: D-Glycerate <=> 3-Phospho-D-glycerate. ATP + D-Glycerate <=> ADP + 3-Phospho-D-glycerate (R01514, EC 2.7.1.31). Catalysed by D-glycerate 3-kinase: 127795790.
Step 10: From the product of step 7: Glycine <=> Ammonia. Glycine + Tetrahydrofolate + NAD+ <=> 5,10-Methylenetetrahydrofolate + Ammonia + CO2 + NADH + H+ (R01221, EC 1.4.1.27). Catalysed by glycine cleavage system P protein (glycine dehydrogenase): 127813083; dihydrolipoyl dehydrogenase: 127802663; glycine cleavage system T protein (aminomethyltransferase): 127795611.

Ascorbate biosynthesis, plants, fructose-6P => ascorbate (module M00114, partly present)
Step 1: D-Fructose 6-phosphate <=> D-Mannose 6-phosphate. D-Mannose 6-phosphate <=> D-Fructose 6-phosphate (R00772, EC 5.3.1.8). Catalysed by mannose-6-phosphate isomerase: 127810576.
Step 2: D-Mannose 6-phosphate <=> D-Mannose 1-phosphate (R01818, EC 5.4.2.8). Catalysed by phosphomannomutase: 127800999.
Step 3: D-Mannose 1-phosphate <=> GDP-mannose. GTP + D-Mannose 1-phosphate <=> Diphosphate + GDP-mannose (R00885, EC 2.7.7.13). Catalysed by mannose-1-phosphate guanylyltransferase: 127790012.
Step 4: GDP-mannose <=> GDP-L-galactose (R00889, EC 5.1.3.18). Catalysed by GDP-D-mannose 3', 5'-epimerase: 127799293, 127812197.
Step 5: GDP-L-galactose <=> beta-L-Galactose 1-phosphate. Reaction R07678.
Step 6: beta-L-Galactose 1-phosphate <=> L-Galactose. beta-L-Galactose 1-phosphate + H2O <=> L-Galactose + Orthophosphate (R07674, EC 3.1.3.93). Catalysed by inositol-phosphate phosphatase / L-galactose 1-phosphate phosphatase: 127793915; inositol-phosphate phosphatase / L-galactose 1-phosphate phosphatase / histidinol-phosphatase: 127801827.
Step 7: L-Galactose <=> L-Galactono-1,4-lactone. L-Galactose + NAD+ <=> L-Galactono-1,4-lactone + NADH + H+ (R07675, EC 1.1.1.316). Catalysed by L-galactose dehydrogenase: 127801174.
Step 8: L-Galactono-1,4-lactone <=> Ascorbate. L-Galactono-1,4-lactone + 2 Ferricytochrome c <=> Ascorbate + 2 Ferrocytochrome c + 2 H+ (R00640, EC 1.3.2.3). Catalysed by L-galactono-1,4-lactone dehydrogenase: 127788336.

Tocopherol/tocotorienol biosynthesis, homogentisate + phytyl/geranylgeranyl-PP => tocopherol/tocotorienol (module M00112, partly present)
Step 1: Phytyl diphosphate + Homogentisate <=> 2-Methyl-6-phytylquinol. Phytyl diphosphate + Homogentisate <=> 2-Methyl-6-phytylquinol + Diphosphate + CO2 (R07500, EC 2.5.1.115). Catalysed by homogentisate phytyltransferase / homogentisate geranylgeranyltransferase: 127794545.
Step 2: 2-Methyl-6-phytylquinol <=> 2,3-Dimethyl-5-phytylquinol. Reaction R07501.
Step 3: 2,3-Dimethyl-5-phytylquinol <=> gamma-Tocopherol (R07502, EC 5.5.1.24). Catalysed by tocopherol cyclase: 127813082.
Step 4: gamma-Tocopherol <=> alpha-Tocopherol. Reaction R07236.
Step 5: From the product of step 1: 2-Methyl-6-phytylquinol <=> delta-Tocopherol (R07503, EC 5.5.1.24). Catalysed by tocopherol cyclase: 127813082.
Step 6: delta-Tocopherol <=> beta-Tocopherol. Reaction R07504.
Step 7: From the substrate of step 1: Geranylgeranyl diphosphate + Homogentisate <=> 6-Geranylgeranyl-2-methylbenzene-1,4-diol. Geranylgeranyl diphosphate + Homogentisate <=> Diphosphate + 6-Geranylgeranyl-2-methylbenzene-1,4-diol + CO2 (R10708, EC 2.5.1.116). Catalysed by homogentisate phytyltransferase / homogentisate geranylgeranyltransferase: 127794545.
Step 8: 6-Geranylgeranyl-2-methylbenzene-1,4-diol <=> 6-Geranylgeranyl-2,3-dimethylbenzene-1,4-diol. Reaction R10710.
Step 9: 6-Geranylgeranyl-2,3-dimethylbenzene-1,4-diol <=> gamma-Tocotrienol. gamma-Tocotrienol <=> 6-Geranylgeranyl-2,3-dimethylbenzene-1,4-diol (R10624, EC 5.5.1.24). Catalysed by tocopherol cyclase: 127813082.
Step 10: gamma-Tocotrienol <=> alpha-Tocotrienol. Reaction R10491.
Step 11: From the product of step 7: 6-Geranylgeranyl-2-methylbenzene-1,4-diol <=> delta-Tocotrienol. delta-Tocotrienol <=> 6-Geranylgeranyl-2-methylbenzene-1,4-diol (R10623, EC 5.5.1.24). Catalysed by tocopherol cyclase: 127813082.
Step 12: delta-Tocotrienol <=> beta-Tocotrienol. Reaction R10492.

Castasterone biosynthesis, plants, campesterol => castasterone (module M00371, partly present)
Step 1: Campesterol <=> 22alpha-Hydroxy-campesterol. Campesterol + Oxygen + [Reduced NADPH---hemoprotein reductase] <=> 22alpha-Hydroxy-campesterol + [Oxidized NADPH---hemoprotein reductase] + H2O (R07445, EC 1.14.14.178). Catalysed by steroid 22S-hydroxylase: 127805040.
Step 2: 22alpha-Hydroxy-campesterol <=> (22S)-22-Hydroxycampest-4-en-3-one. 22alpha-Hydroxy-campesterol + [Reduced NADPH---hemoprotein reductase] + Oxygen <=> (22S)-22-Hydroxycampest-4-en-3-one + [Oxidized NADPH---hemoprotein reductase] + 2 H2O (R07446, EC 1.14.19.79). Catalysed by 3beta,22alpha-dihydroxysteroid 3-dehydrogenase: 127806181.
Step 3: (22S)-22-Hydroxycampest-4-en-3-one <=> 22alpha-Hydroxy-5alpha-campestan-3-one. (22S)-22-Hydroxycampest-4-en-3-one + NADPH + H+ <=> 22alpha-Hydroxy-5alpha-campestan-3-one + NADP+ (R07447, EC 1.3.1.22). Catalysed by steroid 5-alpha-reductase: 127809576.
Step 4: 22alpha-Hydroxy-5alpha-campestan-3-one <=> 3-Dehydro-6-deoxoteasterone. 22alpha-Hydroxy-5alpha-campestan-3-one + [Reduced NADPH---hemoprotein reductase] + Oxygen <=> 3-Dehydro-6-deoxoteasterone + [Oxidized NADPH---hemoprotein reductase] + H2O (R07791, EC 1.14.14.147). Catalysed by 3-epi-6-deoxocathasterone 23-monooxygenase: 127803062.
Step 5: 3-Dehydro-6-deoxoteasterone => 6-Deoxotyphasterol. Reaction R07473.
Step 6: 6-Deoxotyphasterol <=> 6-Deoxocastasterone. 6-Deoxotyphasterol + NADPH + H+ + Oxygen <=> 6-Deoxocastasterone + NADP+ + H2O (R07474, EC 1.14.-.-). Catalysed by typhasterol/6-deoxotyphasterol 2alpha-hydroxylase: 127795273.
Step 7: 6-Deoxocastasterone <=> 6alpha-Hydroxycastasterone. Reaction R07450.
Step 8: 6alpha-Hydroxycastasterone <=> Castasterone. Reaction R07451.

Siroheme biosynthesis, glutamyl-tRNA => siroheme (module M00846, partly present)
Step 1: L-Glutamyl-tRNA(Glu) <=> (S)-4-Amino-5-oxopentanoate. Reaction R04109.
Step 2: (S)-4-Amino-5-oxopentanoate <=> 5-Aminolevulinate. Reaction R02272 (127790042), as in step 3 of module M00121.
Step 3: 5-Aminolevulinate <=> Porphobilinogen. Reaction R00036 (127807936), as in step 4 of module M00121.
Step 4: Porphobilinogen <=> Hydroxymethylbilane. Reaction R00084.
Step 5: Hydroxymethylbilane <=> Uroporphyrinogen III. Reaction R03165 (127807903), as in step 6 of module M00121.
Step 6: Uroporphyrinogen III <=> Precorrin 2. 2 S-Adenosyl-L-methionine + Uroporphyrinogen III <=> 2 S-Adenosyl-L-homocysteine + Precorrin 2 (R03194, EC 2.1.1.107). Catalysed by uroporphyrin-III C-methyltransferase: 127793208.
Step 7: Precorrin 2 <=> Sirohydrochlorin. Reaction R03947.
Step 8: Sirohydrochlorin <=> Siroheme. Siroheme + 2 H+ <=> Fe2+ + Sirohydrochlorin (R02864, EC 4.99.1.4). Catalysed by sirohydrochlorin ferrochelatase: 127802866.

Gibberellin A12 biosynthesis, plants, GAPP => GA12 (module M00927, partly present)
Step 1: Geranylgeranyl diphosphate <=> ent-Copalyl diphosphate (R02068, EC 5.5.1.13). Catalysed by ent-copalyl diphosphate synthase: 127786787.
Step 2: ent-Copalyl diphosphate <=> ent-Kaurene. ent-Copalyl diphosphate <=> ent-Kaurene + Diphosphate (R05092, EC 4.2.3.19). Catalysed by ent-kaurene synthase: 127791593, 127792061.
Step 3: ent-Kaurene <=> Kaur-16-en-18-ol. Reaction R06291.
Step 4: Kaur-16-en-18-ol <=> Kaur-16-en-18-al. Reaction R06292.
Step 5: Kaur-16-en-18-al <=> Kaur-16-en-18-oic acid. Reaction R06293.
Step 6: Kaur-16-en-18-oic acid <=> ent-7alpha-Hydroxykaur-16-en-19-oic acid. Kaur-16-en-18-oic acid + [Reduced NADPH---hemoprotein reductase] + Oxygen <=> ent-7alpha-Hydroxykaur-16-en-19-oic acid + [Oxidized NADPH---hemoprotein reductase] + H2O (R06294, EC 1.14.14.107). Catalysed by ent-kaurenoic acid monooxygenase: 127801359.
Step 7: ent-7alpha-Hydroxykaur-16-en-19-oic acid <=> Gibberellin A12 aldehyde. ent-7alpha-Hydroxykaur-16-en-19-oic acid + [Reduced NADPH---hemoprotein reductase] + Oxygen <=> Gibberellin A12 aldehyde + [Oxidized NADPH---hemoprotein reductase] + 2 H2O (R06295, EC 1.14.14.107). Catalysed by ent-kaurenoic acid monooxygenase: 127801359.
Step 8: Gibberellin A12 aldehyde <=> Gibberellin A12. Gibberellin A12 aldehyde + [Reduced NADPH---hemoprotein reductase] + Oxygen <=> Gibberellin A12 + [Oxidized NADPH---hemoprotein reductase] + H2O (R06297, EC 1.14.14.107). Catalysed by ent-kaurenoic acid monooxygenase: 127801359.

Abscisic acid biosynthesis, plants, 9'-cis-neoxanthin/9-cis-violaxanthin => abscisic acid (module M00372, partly present)
Step 1: 9'-cis-Neoxanthin <=> Xanthoxin. 9'-cis-Neoxanthin + Oxygen <=> Xanthoxin + C25-Allenic-apo-aldehyde (R06952, EC 1.13.11.51). Catalysed by 9-cis-epoxycarotenoid dioxygenase: 127792808.
Step 2: New starting compound: 9-cis-Violaxanthin <=> Xanthoxin. 9-cis-Violaxanthin + Oxygen <=> Xanthoxin + C25-Epoxy-apo-aldehyde (R06953, EC 1.13.11.51). Catalysed by 9-cis-epoxycarotenoid dioxygenase: 127792808.
Step 3: Xanthoxin <=> Abscisic aldehyde. Xanthoxin + NAD+ <=> Abscisic aldehyde + NADH + H+ (R06954, EC 1.1.1.288). Catalysed by xanthoxin dehydrogenase: 127794988.
Step 4: Abscisic aldehyde <=> Abscisate. Reaction R06957.

Trehalose biosynthesis, D-glucose-1P => trehalose (module M00565, partly present)
Step 1: D-Glucose 1-phosphate <=> ADP-glucose. ATP + D-Glucose 1-phosphate <=> Diphosphate + ADP-glucose (R00948, EC 2.7.7.27). Catalysed by glucose-1-phosphate adenylyltransferase: 127791832, 127808745.
Step 2: ADP-glucose <=> Amylose. ADP-glucose + Amylose <=> ADP + Amylose (R02421, EC 2.4.1.21, 2.4.1.242). Catalysed by starch synthase: 127788788, 127793807, 127794437, 127803483, 127803719; granule-bound starch synthase: 127790155.
Step 3: Amylose <=> Starch (R02110, EC 2.4.1.18). Catalysed by 1,4-alpha-glucan branching enzyme: 127790235.
Step 4: Starch <=> Maltodextrin. Reaction R11261.
Step 5: Maltodextrin <=> 1-alpha-D-[(1->4)-alpha-D-Glucosyl](n-1)-alpha-D-glucopyranoside. Reaction R01824.
Step 6: 1-alpha-D-[(1->4)-alpha-D-Glucosyl](n-1)-alpha-D-glucopyranoside <=> alpha,alpha-Trehalose. Reaction R11256.

Ornithine-ammonia cycle (module M00978, partly present)
Step 1: Ammonia <=> L-Glutamine. Reaction R00253.
Step 2: L-Glutamine <=> Carbamoyl phosphate. 2 ATP + L-Glutamine + HCO3- + H2O <=> 2 ADP + Orthophosphate + L-Glutamate + Carbamoyl phosphate (R00575, EC 6.3.5.5). Catalysed by carbamoyl-phosphate synthase large subunit: 127808098; carbamoyl-phosphate synthase small subunit: 127803305.
Step 3: Carbamoyl phosphate <=> L-Citrulline. Carbamoyl phosphate + L-Ornithine <=> Orthophosphate + L-Citrulline (R01398, EC 2.1.3.3). Catalysed by ornithine carbamoyltransferase: 127799502.
Step 4: L-Citrulline <=> N-(L-Arginino)succinate. Reaction R01954.
Step 5: N-(L-Arginino)succinate <=> L-Arginine. N-(L-Arginino)succinate <=> Fumarate + L-Arginine (R01086, EC 4.3.2.1). Catalysed by argininosuccinate lyase: 127799055.
Step 6: L-Arginine <=> CO2 + Ammonia. Reaction R13308.

Tyrosine biosynthesis, chorismate => arogenate => tyrosine (module M00040, partly present)
Step 1: Chorismate <=> Prephenate (R01715, EC 5.4.99.5). Catalysed by chorismate mutase: 127797827, 127799900, 127803160.
Step 2: Prephenate <=> L-Arogenate. Oxaloacetate + L-Arogenate <=> L-Aspartate + Prephenate (R01731, EC 2.6.1.78). Catalysed by bifunctional aspartate aminotransferase and glutamate/aspartate-prephenate aminotransferase: 127800707.
Step 3: L-Arogenate <=> L-Tyrosine. Reaction R00732 or R00733.

Xanthophyll cycle (module M01046, partly present)
Step 1: Violaxanthin <=> Antheraxanthin. Violaxanthin + Ascorbate <=> Antheraxanthin + Dehydroascorbate + H2O (R07178, EC 1.23.5.1). Catalysed by violaxanthin de-epoxidase: 127799405.
Step 2: Antheraxanthin <=> Zeaxanthin. Antheraxanthin + Ascorbate <=> Zeaxanthin + Dehydroascorbate + H2O (R07179, EC 1.23.5.1). Catalysed by violaxanthin de-epoxidase: 127799405.
Step 3: Zeaxanthin <=> Antheraxanthin. Reaction R06946.
Step 4: Antheraxanthin <=> Violaxanthin. Reaction R06947.

Further reactions
- trans,trans-Farnesyl diphosphate <=> Presqualene diphosphate. 2 trans,trans-Farnesyl diphosphate <=> Diphosphate + Presqualene diphosphate (R00702, EC 2.5.1.21). Catalysed by farnesyl-diphosphate farnesyltransferase: 127801377.
- Presqualene diphosphate <=> Squalene. Presqualene diphosphate + NADPH + H+ <=> Diphosphate + Squalene + NADP+ (R02872, EC 2.5.1.21). Catalysed by farnesyl-diphosphate farnesyltransferase: 127801377.
- Lanosterol <=> 4,4-Dimethyl-5alpha-cholesta-8,14,24-trien-3beta-ol. Lanosterol + 3 [Reduced NADPH---hemoprotein reductase] + 3 Oxygen <=> 4,4-Dimethyl-5alpha-cholesta-8,14,24-trien-3beta-ol + Formate + 3 [Oxidized NADPH---hemoprotein reductase] + 4 H2O (R05640, EC 1.14.14.154). Catalysed by sterol 14alpha-demethylase: 127810062.
- 4,4-Dimethyl-5alpha-cholesta-8,14,24-trien-3beta-ol <=> 14-Demethyllanosterol. 14-Demethyllanosterol + NADP+ <=> 4,4-Dimethyl-5alpha-cholesta-8,14,24-trien-3beta-ol + NADPH + H+ (R05639, EC 1.3.1.70). Catalysed by Delta14-sterol reductase: 127787972.
- Zymosterol <=> Fecosterol. S-Adenosyl-L-methionine + Zymosterol <=> S-Adenosyl-L-homocysteine + Fecosterol (R04427, EC 2.1.1.41). Catalysed by sterol 24-C-methyltransferase: 127802732.
- Vindoline + Catharanthine <=> 3',4'-Anhydrovinblastine (R05858). Catalysed by peroxidase PRX1: 127796880.
- 4-Coumarate <=> p-Coumaroyl-CoA. ATP + 4-Coumarate + CoA <=> AMP + Diphosphate + p-Coumaroyl-CoA (R01616, EC 6.2.1.12). Catalysed by 4-coumarate--CoA ligase: 127806887.
- p-Coumaroyl-CoA <=> 4-Coumaroylshikimate. p-Coumaroyl-CoA + Shikimate <=> CoA + 4-Coumaroylshikimate (R02416, EC 2.3.1.133). Catalysed by shikimate O-hydroxycinnamoyltransferase: 127793565, 127795758, 127799119.
- 4-Coumaroylshikimate <=> 5-O-Caffeoylshikimic acid. 4-Coumaroylshikimate + [Reduced NADPH---hemoprotein reductase] + Oxygen <=> 5-O-Caffeoylshikimic acid + [Oxidized NADPH---hemoprotein reductase] + H2O (R06582, EC 1.14.14.96). Catalysed by 5-O-(4-coumaroyl)-D-quinate 3'-monooxygenase: 127790278.
- 5-O-Caffeoylshikimic acid <=> Caffeoyl-CoA. 5-O-Caffeoylshikimic acid + CoA <=> Caffeoyl-CoA + Shikimate (R07433, EC 2.3.1.133). Catalysed by shikimate O-hydroxycinnamoyltransferase: 127793565, 127795758, 127799119.
- Caffeoyl-CoA <=> Feruloyl-CoA. S-Adenosyl-L-methionine + Caffeoyl-CoA <=> S-Adenosyl-L-homocysteine + Feruloyl-CoA (R01942, EC 2.1.1.104). Catalysed by caffeoyl-CoA O-methyltransferase: 127801325.
- Coniferyl aldehyde <=> 5-Hydroxyconiferaldehyde. Coniferyl aldehyde + NADPH + H+ + Oxygen <=> 5-Hydroxyconiferaldehyde + NADP+ + H2O (R06572, EC 1.14.13.-). Catalysed by ferulate-5-hydroxylase: 127804895.
- 5-Hydroxyconiferaldehyde <=> Sinapoyl aldehyde. 5-Hydroxyconiferaldehyde + S-Adenosyl-L-methionine <=> Sinapoyl aldehyde + S-Adenosyl-L-homocysteine (R06576, EC 2.1.1.68). Catalysed by caffeic acid 3-O-methyltransferase / acetylserotonin O-methyltransferase / flavone 3'-O-methyltransferase: 127796638, 127801248.
- (S)-Scoulerine <=> Isocorypalmine. S-Adenosyl-L-methionine + (S)-Scoulerine <=> S-Adenosyl-L-homocysteine + Isocorypalmine (R03835, EC 2.1.1.117). Catalysed by (S)-scoulerine 9-O-methyltransferase: 127793228.
- Isopentenyl phosphate <=> Isopentenyl diphosphate. ATP + Isopentenyl phosphate <=> ADP + Isopentenyl diphosphate (R10093, EC 2.7.4.26). Catalysed by isopentenyl phosphate kinase: 127796708.
- (S)-2,3-Epoxysqualene <=> beta-Amyrin (R06469, EC 5.4.99.39). Catalysed by beta-amyrin synthase: 127792801.
- Pyruvate <=> (S)-2-Acetolactate. (S)-2-Acetolactate + CO2 <=> 2 Pyruvate (R00226, EC 2.2.1.6). Catalysed by acetolactate synthase I/II/III large subunit: 127790657; acetolactate synthase I/III small subunit: 127788609.
- (R)-2,3-Dihydroxy-3-methylbutanoate <=> 3-Methyl-2-oxobutanoic acid. (R)-2,3-Dihydroxy-3-methylbutanoate <=> 3-Methyl-2-oxobutanoic acid + H2O (R04441, EC 4.2.1.9). Catalysed by dihydroxy-acid dehydratase: 127800046.
- 2-Oxobutanoate <=> (S)-2-Aceto-2-hydroxybutanoate. Pyruvate + 2-Oxobutanoate <=> (S)-2-Aceto-2-hydroxybutanoate + CO2 (R08648, EC 2.2.1.6). Catalysed by acetolactate synthase I/II/III large subunit: 127790657; acetolactate synthase I/III small subunit: 127788609.
- (R)-2,3-Dihydroxy-3-methylpentanoate <=> (S)-3-Methyl-2-oxopentanoic acid. (R)-2,3-Dihydroxy-3-methylpentanoate <=> (S)-3-Methyl-2-oxopentanoic acid + H2O (R05070, EC 4.2.1.9). Catalysed by dihydroxy-acid dehydratase: 127800046.
- 4-Hydroxybenzoate + all-trans-Polyprenyl diphosphate <=> 4-Hydroxy-3-polyprenylbenzoate. all-trans-Polyprenyl diphosphate + 4-Hydroxybenzoate <=> 4-Hydroxy-3-polyprenylbenzoate + Diphosphate (R05000, EC 2.5.1.39). Catalysed by 4-hydroxybenzoate polyprenyltransferase: 127809125.
- 2-Methoxy-6-all-trans-polyprenyl-1,4-benzoquinol <=> 5-Methoxy-2-methyl-3-(all-trans-polyprenyl)benzene-1,4-diol. S-Adenosyl-L-methionine + 2-Methoxy-6-all-trans-polyprenyl-1,4-benzoquinol <=> S-Adenosyl-L-homocysteine + 5-Methoxy-2-methyl-3-(all-trans-polyprenyl)benzene-1,4-diol (R09737, EC 2.1.1.201). Catalysed by 2-methoxy-6-polyprenyl-1,4-benzoquinol methylase: 127811934.
- Indoleglycerol phosphate <=> Indole. Indoleglycerol phosphate <=> Indole + D-Glyceraldehyde 3-phosphate (R02340, EC 4.2.1.20). Catalysed by tryptophan synthase alpha chain: 127786553; tryptophan synthase beta chain: 127809941.
- 2-Dehydro-3-deoxy-D-arabino-heptonate 7-phosphate <=> 3-Dehydroquinate. 2-Dehydro-3-deoxy-D-arabino-heptonate 7-phosphate <=> 3-Dehydroquinate + Orthophosphate (R03083, EC 4.2.3.4). Catalysed by 3-dehydroquinate synthase: 127803464.
- 3-Dehydroquinate <=> 3-Dehydroshikimate. 3-Dehydroquinate <=> 3-Dehydroshikimate + H2O (R03084, EC 4.2.1.10). Catalysed by 3-dehydroquinate dehydratase / shikimate dehydrogenase: 127801114, 127802850, 127812071, 127812073.
- 3-Dehydroshikimate <=> Shikimate. Shikimate + NADP+ <=> 3-Dehydroshikimate + NADPH + H+ (R02413, EC 1.1.1.25). Catalysed by 3-dehydroquinate dehydratase / shikimate dehydrogenase: 127801114, 127802850, 127812071, 127812073.
- Shikimate 3-phosphate <=> 5-O-(1-Carboxyvinyl)-3-phosphoshikimate. Phosphoenolpyruvate + Shikimate 3-phosphate <=> Orthophosphate + 5-O-(1-Carboxyvinyl)-3-phosphoshikimate (R03460, EC 2.5.1.19). Catalysed by 3-phosphoshikimate 1-carboxyvinyltransferase: 127787405.
- L-Serine <=> O-Acetyl-L-serine. L-Serine + Acetyl-CoA <=> O-Acetyl-L-serine + CoA (R00586, EC 2.3.1.30). Catalysed by serine O-acetyltransferase: 127794961, 127804747.
- p-Coumaroyl-CoA <=> Naringenin chalcone. p-Coumaroyl-CoA + 3 Malonyl-CoA <=> Naringenin chalcone + 4 CoA + 3 CO2 (R01613, EC 2.3.1.74). Catalysed by chalcone synthase: 127790242, 127804005.
- 3-Methyl-2-oxobutanoic acid <=> 2-Dehydropantoate. 5,10-Methylenetetrahydrofolate + 3-Methyl-2-oxobutanoic acid + H2O <=> Tetrahydrofolate + 2-Dehydropantoate (R01226, EC 2.1.2.11). Catalysed by 3-methyl-2-oxobutanoate hydroxymethyltransferase: 127802658.
- L-Aspartate <=> beta-Alanine. L-Aspartate <=> beta-Alanine + CO2 (R00489, EC 4.1.1.15). Catalysed by glutamate decarboxylase: 127794451.
- (R)-Pantoate + beta-Alanine <=> Pantothenate. ATP + (R)-Pantoate + beta-Alanine <=> AMP + Diphosphate + Pantothenate (R02473, EC 6.3.2.1). Catalysed by pantoate--beta-alanine ligase: 127786714.
- L-Homoserine <=> O-Phospho-L-homoserine. ATP + L-Homoserine <=> ADP + O-Phospho-L-homoserine (R01771, EC 2.7.1.39). Catalysed by homoserine kinase: 127798319.
- O-Phospho-L-homoserine <=> L-Threonine. O-Phospho-L-homoserine + H2O <=> L-Threonine + Orthophosphate (R01466, EC 4.2.3.1). Catalysed by threonine synthase: 127795979.
- Canthaxanthin <=> Phoenicoxanthin. Canthaxanthin + 2 Reduced ferredoxin + H+ + Oxygen <=> Phoenicoxanthin + 2 Oxidized ferredoxin + H2O (R07568, EC 1.14.15.24). Catalysed by beta-carotene 3-hydroxylase: 127792675.
- Phoenicoxanthin <=> Astaxanthin. Phoenicoxanthin + 2 Reduced ferredoxin + H+ + Oxygen <=> Astaxanthin + 2 Oxidized ferredoxin + H2O (R07572, EC 1.14.15.24). Catalysed by beta-carotene 3-hydroxylase: 127792675.
- Phenylpyruvate <=> L-Phenylalanine. L-Phenylalanine + 2-Oxoglutarate <=> Phenylpyruvate + L-Glutamate (R00694, EC 2.6.1.1, 2.6.1.5). Catalysed by aspartate aminotransferase, chloroplastic: 127788709; tyrosine aminotransferase: 127792395; aspartate aminotransferase, cytoplasmic: 127812967; bifunctional aspartate aminotransferase and glutamate/aspartate-prephenate aminotransferase: 127800707.
- S-Adenosyl-L-methionine <=> 1-Aminocyclopropane-1-carboxylate. S-Adenosyl-L-methionine <=> 1-Aminocyclopropane-1-carboxylate + 5'-Methylthioadenosine (R00179, EC 4.4.1.14). Catalysed by 1-aminocyclopropane-1-carboxylate synthase: 127804287, 127805723; 1-aminocyclopropane-1-carboxylate synthase 1/2/6: 127812511.
- p-Coumaroyl-CoA <=> Isoliquiritigenin. p-Coumaroyl-CoA + 3 Malonyl-CoA + NADPH + H+ <=> Isoliquiritigenin + 4 CoA + 3 CO2 + NADP+ + H2O (R06568, EC 2.3.1.170). Catalysed by chalcone synthase: 127790242, 127804005.
- Homogentisate + all-trans-Nonaprenyl diphosphate <=> 2-Methyl-6-solanyl-1,4-benzoquinol. Homogentisate + all-trans-Nonaprenyl diphosphate <=> 2-Methyl-6-solanyl-1,4-benzoquinol + Diphosphate + CO2 (R08782, EC 2.5.1.117). Catalysed by homogentisate solanesyltransferase: 127790103.
- L-Glutamate + L-Cysteine => gamma-L-Glutamyl-L-cysteine. ATP + L-Glutamate + L-Cysteine <=> ADP + Orthophosphate + gamma-L-Glutamyl-L-cysteine (R00894, EC 6.3.2.2). Catalysed by glutamate---cysteine ligase: 127813130.
- (S)-2,3-Epoxysqualene <=> Lupeol (R06466, EC 5.4.99.41). Catalysed by lupeol synthase: 127802689.
- beta-Sitosterol <=> Stigmasterol. beta-Sitosterol + NADPH + H+ + Oxygen <=> Stigmasterol + NADP+ + 2 H2O (R07489, EC 1.14.19.41). Catalysed by sterol 22-desaturase: 127793255.
- 24-Methylenecholesterol <=> 24-epi-Campesterol. 24-Methylenecholesterol + NADPH + H+ <=> 24-epi-Campesterol + NADP+ (R11096, EC 1.3.1.-). Catalysed by Delta24-sterol reductase: 127810425.
- 24-epi-Campesterol <=> Brassicasterol. 24-epi-Campesterol + NADPH + H+ + Oxygen <=> Brassicasterol + NADP+ + 2 H2O (R11097, EC 1.14.19.41). Catalysed by sterol 22-desaturase: 127793255.
- Campest-4-en-3-one <=> 5alpha-Campestan-3-one. Campest-4-en-3-one + NADPH + H+ <=> 5alpha-Campestan-3-one + NADP+ (R07429, EC 1.3.1.22). Catalysed by steroid 5-alpha-reductase: 127809576.
- Campestanol <=> 6-Deoxocathasterone. Campestanol + Oxygen + [Reduced NADPH---hemoprotein reductase] <=> 6-Deoxocathasterone + [Oxidized NADPH---hemoprotein reductase] + H2O (R07454, EC 1.14.14.178). Catalysed by steroid 22S-hydroxylase: 127805040.
- 6-Deoxocathasterone <=> 6-Deoxoteasterone. 6-Deoxocathasterone + Oxygen <=> 6-Deoxoteasterone + H2O (R07448, EC 1.14.-.-). Catalysed by 3-epi-6-deoxocathasterone 23-monooxygenase: 127803062.
- 6-Deoxoteasterone <=> 3-Dehydro-6-deoxoteasterone. 6-Deoxoteasterone + [Reduced NADPH---hemoprotein reductase] + Oxygen <=> 3-Dehydro-6-deoxoteasterone + [Oxidized NADPH---hemoprotein reductase] + 2 H2O (R12965, EC 1.14.19.79). Catalysed by 3beta,22alpha-dihydroxysteroid 3-dehydrogenase: 127806181.
- 6-Oxocampestanol <=> Cathasterone. 6-Oxocampestanol + Oxygen + NADPH <=> Cathasterone + NADP+ + H2O (R07430, EC 1.14.13.-). Catalysed by steroid 22S-hydroxylase: 127805040.
- Cathasterone <=> Teasterone. Cathasterone + Oxygen + Reduced acceptor <=> Teasterone + H2O + Acceptor (R07431, EC 1.14.-.-). Catalysed by 3-epi-6-deoxocathasterone 23-monooxygenase: 127803062.
- Typhasterol <=> Castasterone. Typhasterol + NADPH + H+ + Oxygen <=> Castasterone + NADP+ + H2O (R07470, EC 1.14.-.-). Catalysed by typhasterol/6-deoxotyphasterol 2alpha-hydroxylase: 127795273.
- trans,trans-Farnesyl diphosphate <=> ditrans,polycis-Polyprenyl diphosphate. trans,trans-Farnesyl diphosphate + n Isopentenyl diphosphate <=> ditrans,polycis-Polyprenyl diphosphate + n Diphosphate (R05556, EC 2.5.1.87). Catalysed by ditrans,polycis-polyprenyl diphosphate synthase: 127800558.
- trans,trans-Farnesyl diphosphate <=> S-Farnesyl protein. trans,trans-Farnesyl diphosphate + Protein-cysteine <=> S-Farnesyl protein + Diphosphate (R09844, EC 2.5.1.58). Catalysed by protein farnesyltransferase subunit beta: 127803962; protein farnesyltransferase/geranylgeranyltransferase type-1 subunit alpha: 127811499.
- S-Farnesyl protein <=> Protein C-terminal S-farnesyl-L-cysteine. S-Farnesyl protein + H2O <=> Protein C-terminal S-farnesyl-L-cysteine + Peptide (R09845, EC 3.4.24.84). Catalysed by STE24 endopeptidase: 127786706; intramembrane prenyl-peptidase: 127788787.
- Protein C-terminal S-farnesyl-L-cysteine <=> Protein C-terminal S-farnesyl-L-cysteine methyl ester. S-Adenosyl-L-methionine + Protein C-terminal S-farnesyl-L-cysteine <=> S-Adenosyl-L-homocysteine + Protein C-terminal S-farnesyl-L-cysteine methyl ester (R04496, EC 2.1.1.100). Catalysed by protein-S-isoprenylcysteine O-methyltransferase: 127811602.
- Farnesylcysteine <=> 2-trans,6-trans-Farnesal. Farnesylcysteine + Oxygen + H2O <=> 2-trans,6-trans-Farnesal + L-Cysteine + Hydrogen peroxide (R09562, EC 1.8.3.5, 1.8.3.6). Catalysed by prenylcysteine oxidase / farnesylcysteine lyase: 127804315.
- Protein C-terminal S-farnesyl-L-cysteine <=> Protein C-terminal S-farnesyl-L-cysteine methyl ester. Protein C-terminal S-farnesyl-L-cysteine + Methanol <=> Protein C-terminal S-farnesyl-L-cysteine methyl ester + H2O (R09846, EC 3.1.1.-). Catalysed by prenylcysteine alpha-carboxyl methylesterase: 127797454, 127806393.
- Lanosterol <=> 4,4-Dimethyl-5alpha-cholesta-8,14,24-trien-3beta-ol. Lanosterol + 6 Reduced ferredoxin + 6 H+ + 3 Oxygen <=> 4,4-Dimethyl-5alpha-cholesta-8,14,24-trien-3beta-ol + Formate + 6 Oxidized ferredoxin + 4 H2O (R12323, EC 1.14.15.36). Catalysed by sterol 14alpha-demethylase: 127810062.
- Zymosterol <=> 5alpha-Cholest-8-en-3beta-ol. Zymosterol + NADPH + H+ <=> 5alpha-Cholest-8-en-3beta-ol + NADP+ (R07498, EC 1.3.1.72). Catalysed by Delta24-sterol reductase: 127810425.
- Acyl-carrier protein + Malonyl-CoA <=> Malonyl-[acyl-carrier protein]. Malonyl-CoA + Acyl-carrier protein <=> CoA + Malonyl-[acyl-carrier protein] (R01626, EC 2.3.1.39). Catalysed by [acyl-carrier-protein] S-malonyltransferase: 127790339.
